A KEGG organism pathway
Organism: Buteo buteo (common buzzard) (Eukaryotes > Animals > Birds > Accipitriformes)
The steps and any description are KEGG's general ones. This genome's genes are matched to them by orthology.
Only part of this genome's gene assignments is listed here. (part 1 of 11)

Reaction sequence 1:
(1) Acetyl-[acyl-carrier protein] + Malonyl-[acyl-carrier protein] <=> Acetoacetyl-[acp]. Acetyl-[acyl-carrier protein] + Malonyl-[acyl-carrier protein] <=> Acetoacetyl-[acp] + CO2 + Acyl-carrier protein (R04355, EC 2.3.1.179, 2.3.1.85). Catalysed by fatty acid synthase, animal type: FASN (142038574); 3-oxoacyl-[acyl-carrier-protein] synthase II: OXSM (142042545).
(2) Acetoacetyl-[acp] <=> (3R)-3-Hydroxybutanoyl-[acyl-carrier protein]. (3R)-3-Hydroxybutanoyl-[acyl-carrier protein] + NADP+ <=> Acetoacetyl-[acp] + NADPH + H+ (R04533, EC 2.3.1.85, 1.1.1.-). Catalysed by fatty acid synthase, animal type: FASN; carbonyl reductase 4 / 3-oxoacyl-[acyl-carrier protein] reductase beta subunit: CBR4 (142031397).
(3) (3R)-3-Hydroxybutanoyl-[acyl-carrier protein] <=> But-2-enoyl-[acyl-carrier protein]. (3R)-3-Hydroxybutanoyl-[acyl-carrier protein] <=> But-2-enoyl-[acyl-carrier protein] + H2O (R04428, EC 2.3.1.85, 4.2.1.-). Catalysed by fatty acid synthase, animal type: FASN; 3-hydroxyacyl-thioester dehydratase, animal type: HTD2 (142042936).
(4) But-2-enoyl-[acyl-carrier protein] <=> Butyryl-[acp]. Butyryl-[acp] + NADP+ <=> But-2-enoyl-[acyl-carrier protein] + NADPH + H+ (R04430, EC 2.3.1.85, 1.3.1.-). Catalysed by fatty acid synthase, animal type: FASN; mitochondrial enoyl-[acyl-carrier protein] reductase / trans-2-enoyl-CoA reductase: MECR (142040191).
(5) Butyryl-[acp] + Malonyl-[acyl-carrier protein] <=> 3-Oxohexanoyl-[acp]. Butyryl-[acp] + Malonyl-[acyl-carrier protein] <=> 3-Oxohexanoyl-[acp] + CO2 + Acyl-carrier protein (R04952, EC 2.3.1.179, 2.3.1.85). Catalysed by fatty acid synthase, animal type: FASN; 3-oxoacyl-[acyl-carrier-protein] synthase II: OXSM.
(6) 3-Oxohexanoyl-[acp] <=> (3R)-3-Hydroxyhexanoyl-[acyl-carrier protein]. (3R)-3-Hydroxyhexanoyl-[acyl-carrier protein] + NADP+ <=> 3-Oxohexanoyl-[acp] + NADPH + H+ (R04953, EC 2.3.1.85, 1.1.1.-). Catalysed by fatty acid synthase, animal type: FASN; carbonyl reductase 4 / 3-oxoacyl-[acyl-carrier protein] reductase beta subunit: CBR4.
(7) (3R)-3-Hydroxyhexanoyl-[acyl-carrier protein] <=> trans-Hex-2-enoyl-[acp]. (3R)-3-Hydroxyhexanoyl-[acyl-carrier protein] <=> trans-Hex-2-enoyl-[acp] + H2O (R04954, EC 2.3.1.85, 4.2.1.-). Catalysed by fatty acid synthase, animal type: FASN; 3-hydroxyacyl-thioester dehydratase, animal type: HTD2.
(8) trans-Hex-2-enoyl-[acp] <=> Hexanoyl-[acp]. Hexanoyl-[acp] + NADP+ <=> trans-Hex-2-enoyl-[acp] + NADPH + H+ (R04956, EC 2.3.1.85, 1.3.1.-). Catalysed by fatty acid synthase, animal type: FASN; mitochondrial enoyl-[acyl-carrier protein] reductase / trans-2-enoyl-CoA reductase: MECR.
(9) Hexanoyl-[acp] + Malonyl-[acyl-carrier protein] <=> 3-Oxooctanoyl-[acp]. Hexanoyl-[acp] + Malonyl-[acyl-carrier protein] <=> 3-Oxooctanoyl-[acp] + CO2 + Acyl-carrier protein (R04957, EC 2.3.1.179, 2.3.1.85). Catalysed by fatty acid synthase, animal type: FASN; 3-oxoacyl-[acyl-carrier-protein] synthase II: OXSM.
(10) 3-Oxooctanoyl-[acp] <=> (3R)-3-Hydroxyoctanoyl-[acyl-carrier protein]. (3R)-3-Hydroxyoctanoyl-[acyl-carrier protein] + NADP+ <=> 3-Oxooctanoyl-[acp] + NADPH + H+ (R04536, EC 2.3.1.85, 1.1.1.-). Catalysed by fatty acid synthase, animal type: FASN; carbonyl reductase 4 / 3-oxoacyl-[acyl-carrier protein] reductase beta subunit: CBR4.
(11) (3R)-3-Hydroxyoctanoyl-[acyl-carrier protein] <=> trans-Oct-2-enoyl-[acp]. (3R)-3-Hydroxyoctanoyl-[acyl-carrier protein] <=> trans-Oct-2-enoyl-[acp] + H2O (R04537, EC 2.3.1.85, 4.2.1.-). Catalysed by fatty acid synthase, animal type: FASN; 3-hydroxyacyl-thioester dehydratase, animal type: HTD2.
(12) trans-Oct-2-enoyl-[acp] <=> Octanoyl-[acp]. Octanoyl-[acp] + NADP+ <=> trans-Oct-2-enoyl-[acp] + NADPH + H+ (R04959, EC 2.3.1.85, 1.3.1.-). Catalysed by fatty acid synthase, animal type: FASN; mitochondrial enoyl-[acyl-carrier protein] reductase / trans-2-enoyl-CoA reductase: MECR.
(13) Octanoyl-[acp] + Malonyl-[acyl-carrier protein] <=> 3-Oxodecanoyl-[acp]. Octanoyl-[acp] + Malonyl-[acyl-carrier protein] <=> 3-Oxodecanoyl-[acp] + CO2 + Acyl-carrier protein (R04960, EC 2.3.1.179, 2.3.1.85). Catalysed by fatty acid synthase, animal type: FASN; 3-oxoacyl-[acyl-carrier-protein] synthase II: OXSM.
(14) 3-Oxodecanoyl-[acp] <=> (3R)-3-Hydroxydecanoyl-[acyl-carrier protein]. (3R)-3-Hydroxydecanoyl-[acyl-carrier protein] + NADP+ <=> 3-Oxodecanoyl-[acp] + NADPH (R04534, EC 2.3.1.85, 1.1.1.-). Catalysed by fatty acid synthase, animal type: FASN; carbonyl reductase 4 / 3-oxoacyl-[acyl-carrier protein] reductase beta subunit: CBR4.
(15) (3R)-3-Hydroxydecanoyl-[acyl-carrier protein] <=> trans-Dec-2-enoyl-[acp]. (3R)-3-Hydroxydecanoyl-[acyl-carrier protein] <=> trans-Dec-2-enoyl-[acp] + H2O (R04535, EC 2.3.1.85, 4.2.1.-). Catalysed by fatty acid synthase, animal type: FASN; 3-hydroxyacyl-thioester dehydratase, animal type: HTD2.
(16) trans-Dec-2-enoyl-[acp] <=> Decanoyl-[acp]. Decanoyl-[acp] + NADP+ <=> trans-Dec-2-enoyl-[acp] + NADPH + H+ (R04962, EC 2.3.1.85, 1.3.1.-). Catalysed by fatty acid synthase, animal type: FASN; mitochondrial enoyl-[acyl-carrier protein] reductase / trans-2-enoyl-CoA reductase: MECR.
(17) Decanoyl-[acp] + Malonyl-[acyl-carrier protein] <=> 3-Oxododecanoyl-[acp]. Decanoyl-[acp] + Malonyl-[acyl-carrier protein] <=> 3-Oxododecanoyl-[acp] + CO2 + Acyl-carrier protein (R04963, EC 2.3.1.179, 2.3.1.85). Catalysed by fatty acid synthase, animal type: FASN; 3-oxoacyl-[acyl-carrier-protein] synthase II: OXSM.
(18) 3-Oxododecanoyl-[acp] <=> (3R)-3-Hydroxydodecanoyl-[acyl-carrier protein]. (3R)-3-Hydroxydodecanoyl-[acyl-carrier protein] + NADP+ <=> 3-Oxododecanoyl-[acp] + NADPH + H+ (R04964, EC 2.3.1.85, 1.1.1.-). Catalysed by fatty acid synthase, animal type: FASN; carbonyl reductase 4 / 3-oxoacyl-[acyl-carrier protein] reductase beta subunit: CBR4.
(19) (3R)-3-Hydroxydodecanoyl-[acyl-carrier protein] <=> trans-Dodec-2-enoyl-[acp]. (3R)-3-Hydroxydodecanoyl-[acyl-carrier protein] <=> trans-Dodec-2-enoyl-[acp] + H2O (R04965, EC 2.3.1.85, 4.2.1.-). Catalysed by fatty acid synthase, animal type: FASN; 3-hydroxyacyl-thioester dehydratase, animal type: HTD2.
(20) trans-Dodec-2-enoyl-[acp] <=> Dodecanoyl-[acyl-carrier protein]. Dodecanoyl-[acyl-carrier protein] + NADP+ <=> trans-Dodec-2-enoyl-[acp] + NADPH + H+ (R04725, EC 2.3.1.85, 1.3.1.-). Catalysed by fatty acid synthase, animal type: FASN; mitochondrial enoyl-[acyl-carrier protein] reductase / trans-2-enoyl-CoA reductase: MECR.
(21) Dodecanoyl-[acyl-carrier protein] + Malonyl-[acyl-carrier protein] <=> 3-Oxotetradecanoyl-[acp]. Dodecanoyl-[acyl-carrier protein] + Malonyl-[acyl-carrier protein] <=> 3-Oxotetradecanoyl-[acp] + CO2 + Acyl-carrier protein (R04726, EC 2.3.1.179, 2.3.1.85). Catalysed by fatty acid synthase, animal type: FASN; 3-oxoacyl-[acyl-carrier-protein] synthase II: OXSM.
(22) 3-Oxotetradecanoyl-[acp] <=> (3R)-3-Hydroxytetradecanoyl-[acyl-carrier protein]. (3R)-3-Hydroxytetradecanoyl-[acyl-carrier protein] + NADP+ <=> 3-Oxotetradecanoyl-[acp] + NADPH + H+ (R04566, EC 2.3.1.85, 1.1.1.-). Catalysed by fatty acid synthase, animal type: FASN; carbonyl reductase 4 / 3-oxoacyl-[acyl-carrier protein] reductase beta subunit: CBR4.
(23) (3R)-3-Hydroxytetradecanoyl-[acyl-carrier protein] <=> trans-Tetradec-2-enoyl-[acp]. (3R)-3-Hydroxytetradecanoyl-[acyl-carrier protein] <=> trans-Tetradec-2-enoyl-[acp] + H2O (R04568, EC 2.3.1.85, 4.2.1.-). Catalysed by fatty acid synthase, animal type: FASN; 3-hydroxyacyl-thioester dehydratase, animal type: HTD2.
(24) trans-Tetradec-2-enoyl-[acp] <=> Tetradecanoyl-[acp]. Tetradecanoyl-[acp] + NADP+ <=> trans-Tetradec-2-enoyl-[acp] + NADPH + H+ (R04967, EC 2.3.1.85, 1.3.1.-). Catalysed by fatty acid synthase, animal type: FASN; mitochondrial enoyl-[acyl-carrier protein] reductase / trans-2-enoyl-CoA reductase: MECR.
(25) Tetradecanoyl-[acp] + Malonyl-[acyl-carrier protein] <=> 3-Oxohexadecanoyl-[acp]. Tetradecanoyl-[acp] + Malonyl-[acyl-carrier protein] <=> 3-Oxohexadecanoyl-[acp] + CO2 + Acyl-carrier protein (R04968, EC 2.3.1.179, 2.3.1.85). Catalysed by fatty acid synthase, animal type: FASN; 3-oxoacyl-[acyl-carrier-protein] synthase II: OXSM.
(26) 3-Oxohexadecanoyl-[acp] <=> (3R)-3-Hydroxypalmitoyl-[acyl-carrier protein]. (3R)-3-Hydroxypalmitoyl-[acyl-carrier protein] + NADP+ <=> 3-Oxohexadecanoyl-[acp] + NADPH + H+ (R04543, EC 2.3.1.85, 1.1.1.-). Catalysed by fatty acid synthase, animal type: FASN; carbonyl reductase 4 / 3-oxoacyl-[acyl-carrier protein] reductase beta subunit: CBR4.
(27) (3R)-3-Hydroxypalmitoyl-[acyl-carrier protein] <=> trans-Hexadec-2-enoyl-[acp]. (3R)-3-Hydroxypalmitoyl-[acyl-carrier protein] <=> trans-Hexadec-2-enoyl-[acp] + H2O (R04544, EC 2.3.1.85, 4.2.1.-). Catalysed by fatty acid synthase, animal type: FASN; 3-hydroxyacyl-thioester dehydratase, animal type: HTD2.
(28) trans-Hexadec-2-enoyl-[acp] <=> Hexadecanoyl-[acp]. Hexadecanoyl-[acp] + NADP+ <=> trans-Hexadec-2-enoyl-[acp] + NADPH + H+ (R04970, EC 2.3.1.85, 1.3.1.-). Catalysed by fatty acid synthase, animal type: FASN; mitochondrial enoyl-[acyl-carrier protein] reductase / trans-2-enoyl-CoA reductase: MECR.

Reaction sequence 2:
(1) Palmitoyl-CoA <=> trans-Hexadec-2-enoyl-CoA. Palmitoyl-CoA + FAD <=> trans-Hexadec-2-enoyl-CoA + FADH2 (R01279, EC 1.3.3.6, 1.3.8.7, 1.3.8.8, 1.3.8.9). Catalysed by acyl-CoA oxidase: ACOX3 (142028602), ACOX1 (142038794); acyl-CoA dehydrogenase: ACADM (142035337), 142038399; long-chain-acyl-CoA dehydrogenase: ACADL (142031074); very long chain acyl-CoA dehydrogenase: ACADVL (142037730).
(2) trans-Hexadec-2-enoyl-CoA <=> (S)-3-Hydroxyhexadecanoyl-CoA. (S)-3-Hydroxyhexadecanoyl-CoA <=> trans-Hexadec-2-enoyl-CoA + H2O (R04738, EC 4.2.1.17). Catalysed by enoyl-CoA hydratase: ECHS1 (142030063); enoyl-CoA hydratase / 3-hydroxyacyl-CoA dehydrogenase / 3,2-trans-enoyl-CoA isomerase: EHHADH (142033372); enoyl-CoA hydratase / long-chain 3-hydroxyacyl-CoA dehydrogenase: HADHA (142040712).
(3) (S)-3-Hydroxyhexadecanoyl-CoA <=> 3-Oxopalmitoyl-CoA. (S)-3-Hydroxyhexadecanoyl-CoA + NAD+ <=> 3-Oxopalmitoyl-CoA + NADH + H+ (R04737, EC 1.1.1.211, 1.1.1.35). Catalysed by 3-hydroxyacyl-CoA dehydrogenase: HADH (142033052); enoyl-CoA hydratase / 3-hydroxyacyl-CoA dehydrogenase / 3,2-trans-enoyl-CoA isomerase: EHHADH; enoyl-CoA hydratase / long-chain 3-hydroxyacyl-CoA dehydrogenase: HADHA.
(4) 3-Oxopalmitoyl-CoA <=> Tetradecanoyl-CoA + Acetyl-CoA. Tetradecanoyl-CoA + Acetyl-CoA <=> CoA + 3-Oxopalmitoyl-CoA (R03991, EC 2.3.1.16). Catalysed by acetyl-CoA acyltransferase 2: ACAA2 (142026793); acetyl-CoA acyltransferase: HADHB (142040713); acetyl-CoA acyltransferase 1: ACAA1 (142038784).
(5) Tetradecanoyl-CoA <=> trans-Tetradec-2-enoyl-CoA. Tetradecanoyl-CoA + FAD <=> trans-Tetradec-2-enoyl-CoA + FADH2 (R03990, EC 1.3.3.6, 1.3.8.7, 1.3.8.8, 1.3.8.9). Catalysed by acyl-CoA oxidase: ACOX3, ACOX1; acyl-CoA dehydrogenase: ACADM, 142038399; long-chain-acyl-CoA dehydrogenase: ACADL; very long chain acyl-CoA dehydrogenase: ACADVL.
(6) trans-Tetradec-2-enoyl-CoA <=> (S)-3-Hydroxytetradecanoyl-CoA. (S)-3-Hydroxytetradecanoyl-CoA <=> trans-Tetradec-2-enoyl-CoA + H2O (R04740, EC 4.2.1.17). Catalysed by enoyl-CoA hydratase: ECHS1; enoyl-CoA hydratase / 3-hydroxyacyl-CoA dehydrogenase / 3,2-trans-enoyl-CoA isomerase: EHHADH; enoyl-CoA hydratase / long-chain 3-hydroxyacyl-CoA dehydrogenase: HADHA.
(7) (S)-3-Hydroxytetradecanoyl-CoA <=> 3-Oxotetradecanoyl-CoA. (S)-3-Hydroxytetradecanoyl-CoA + NAD+ <=> 3-Oxotetradecanoyl-CoA + NADH (R04739, EC 1.1.1.211, 1.1.1.35). Catalysed by 3-hydroxyacyl-CoA dehydrogenase: HADH; enoyl-CoA hydratase / 3-hydroxyacyl-CoA dehydrogenase / 3,2-trans-enoyl-CoA isomerase: EHHADH; enoyl-CoA hydratase / long-chain 3-hydroxyacyl-CoA dehydrogenase: HADHA.
(8) 3-Oxotetradecanoyl-CoA <=> Lauroyl-CoA + Acetyl-CoA. Lauroyl-CoA + Acetyl-CoA <=> CoA + 3-Oxotetradecanoyl-CoA (R03858, EC 2.3.1.16). Catalysed by acetyl-CoA acyltransferase 2: ACAA2; acetyl-CoA acyltransferase: HADHB; acetyl-CoA acyltransferase 1: ACAA1.
(9) Lauroyl-CoA <=> 2-trans-Dodecenoyl-CoA. Lauroyl-CoA + FAD <=> 2-trans-Dodecenoyl-CoA + FADH2 (R03857, EC 1.3.3.6, 1.3.8.7, 1.3.8.8). Catalysed by acyl-CoA oxidase: ACOX3, ACOX1; acyl-CoA dehydrogenase: ACADM, 142038399; long-chain-acyl-CoA dehydrogenase: ACADL.
(10) 2-trans-Dodecenoyl-CoA <=> (S)-3-Hydroxydodecanoyl-CoA. (S)-3-Hydroxydodecanoyl-CoA <=> 2-trans-Dodecenoyl-CoA + H2O (R04170, EC 4.2.1.17). Catalysed by enoyl-CoA hydratase: ECHS1; enoyl-CoA hydratase / 3-hydroxyacyl-CoA dehydrogenase / 3,2-trans-enoyl-CoA isomerase: EHHADH; enoyl-CoA hydratase / long-chain 3-hydroxyacyl-CoA dehydrogenase: HADHA.
(11) (S)-3-Hydroxydodecanoyl-CoA <=> 3-Oxododecanoyl-CoA. (S)-3-Hydroxydodecanoyl-CoA + NAD+ <=> 3-Oxododecanoyl-CoA + NADH + H+ (R04741, EC 1.1.1.211, 1.1.1.35). Catalysed by 3-hydroxyacyl-CoA dehydrogenase: HADH; enoyl-CoA hydratase / 3-hydroxyacyl-CoA dehydrogenase / 3,2-trans-enoyl-CoA isomerase: EHHADH; enoyl-CoA hydratase / long-chain 3-hydroxyacyl-CoA dehydrogenase: HADHA.
(12) 3-Oxododecanoyl-CoA <=> Decanoyl-CoA + Acetyl-CoA. Decanoyl-CoA + Acetyl-CoA <=> CoA + 3-Oxododecanoyl-CoA (R04742, EC 2.3.1.16). Catalysed by acetyl-CoA acyltransferase 2: ACAA2; acetyl-CoA acyltransferase: HADHB; acetyl-CoA acyltransferase 1: ACAA1.
(13) Decanoyl-CoA <=> trans-Dec-2-enoyl-CoA. Decanoyl-CoA + FAD <=> trans-Dec-2-enoyl-CoA + FADH2 (R04754, EC 1.3.3.6, 1.3.8.7, 1.3.8.8). Catalysed by acyl-CoA oxidase: ACOX3, ACOX1; acyl-CoA dehydrogenase: ACADM, 142038399; long-chain-acyl-CoA dehydrogenase: ACADL.
(14) trans-Dec-2-enoyl-CoA <=> (S)-Hydroxydecanoyl-CoA. (S)-Hydroxydecanoyl-CoA <=> trans-Dec-2-enoyl-CoA + H2O (R04744, EC 4.2.1.17). Catalysed by enoyl-CoA hydratase: ECHS1; enoyl-CoA hydratase / 3-hydroxyacyl-CoA dehydrogenase / 3,2-trans-enoyl-CoA isomerase: EHHADH; enoyl-CoA hydratase / long-chain 3-hydroxyacyl-CoA dehydrogenase: HADHA.
(15) (S)-Hydroxydecanoyl-CoA <=> 3-Oxodecanoyl-CoA. (S)-Hydroxydecanoyl-CoA + NAD+ <=> 3-Oxodecanoyl-CoA + NADH + H+ (R04743, EC 1.1.1.211, 1.1.1.35). Catalysed by 3-hydroxyacyl-CoA dehydrogenase: HADH; enoyl-CoA hydratase / 3-hydroxyacyl-CoA dehydrogenase / 3,2-trans-enoyl-CoA isomerase: EHHADH; enoyl-CoA hydratase / long-chain 3-hydroxyacyl-CoA dehydrogenase: HADHA.
(16) 3-Oxodecanoyl-CoA <=> Octanoyl-CoA + Acetyl-CoA. Octanoyl-CoA + Acetyl-CoA <=> CoA + 3-Oxodecanoyl-CoA (R03778, EC 2.3.1.16). Catalysed by acetyl-CoA acyltransferase 2: ACAA2; acetyl-CoA acyltransferase: HADHB; acetyl-CoA acyltransferase 1: ACAA1.
(17) Octanoyl-CoA <=> trans-Oct-2-enoyl-CoA. Octanoyl-CoA + FAD <=> trans-Oct-2-enoyl-CoA + FADH2 (R03777, EC 1.3.3.6, 1.3.8.7, 1.3.8.8). Catalysed by acyl-CoA oxidase: ACOX3, ACOX1; acyl-CoA dehydrogenase: ACADM, 142038399; long-chain-acyl-CoA dehydrogenase: ACADL.
(18) trans-Oct-2-enoyl-CoA <=> (S)-3-Hydroxyoctanoyl-CoA. (S)-3-Hydroxyoctanoyl-CoA <=> trans-Oct-2-enoyl-CoA + H2O (R04746, EC 4.2.1.17). Catalysed by enoyl-CoA hydratase: ECHS1; enoyl-CoA hydratase / 3-hydroxyacyl-CoA dehydrogenase / 3,2-trans-enoyl-CoA isomerase: EHHADH; enoyl-CoA hydratase / long-chain 3-hydroxyacyl-CoA dehydrogenase: HADHA.
(19) (S)-3-Hydroxyoctanoyl-CoA <=> 3-Oxooctanoyl-CoA. (S)-3-Hydroxyoctanoyl-CoA + NAD+ <=> 3-Oxooctanoyl-CoA + NADH + H+ (R04745, EC 1.1.1.211, 1.1.1.35). Catalysed by 3-hydroxyacyl-CoA dehydrogenase: HADH; enoyl-CoA hydratase / 3-hydroxyacyl-CoA dehydrogenase / 3,2-trans-enoyl-CoA isomerase: EHHADH; enoyl-CoA hydratase / long-chain 3-hydroxyacyl-CoA dehydrogenase: HADHA.
(20) 3-Oxooctanoyl-CoA <=> Hexanoyl-CoA + Acetyl-CoA. Hexanoyl-CoA + Acetyl-CoA <=> CoA + 3-Oxooctanoyl-CoA (R04747, EC 2.3.1.16). Catalysed by acetyl-CoA acyltransferase 2: ACAA2; acetyl-CoA acyltransferase: HADHB; acetyl-CoA acyltransferase 1: ACAA1.
(21) Hexanoyl-CoA <=> trans-Hex-2-enoyl-CoA. Hexanoyl-CoA + FAD <=> trans-Hex-2-enoyl-CoA + FADH2 (R04751, EC 1.3.3.6, 1.3.8.1, 1.3.8.5, 1.3.8.7, 1.3.8.8). Catalysed by acyl-CoA oxidase: ACOX3, ACOX1; butyryl-CoA dehydrogenase: ACADS (142037371); acyl-CoA dehydrogenase: ACADM, 142038399; long-chain-acyl-CoA dehydrogenase: ACADL; short-chain 2-methylacyl-CoA dehydrogenase: ACADSB (142030415).
(22) trans-Hex-2-enoyl-CoA <=> (S)-Hydroxyhexanoyl-CoA. (S)-Hydroxyhexanoyl-CoA <=> trans-Hex-2-enoyl-CoA + H2O (R04749, EC 4.2.1.17). Catalysed by enoyl-CoA hydratase: ECHS1; enoyl-CoA hydratase / 3-hydroxyacyl-CoA dehydrogenase / 3,2-trans-enoyl-CoA isomerase: EHHADH; enoyl-CoA hydratase / long-chain 3-hydroxyacyl-CoA dehydrogenase: HADHA.
(23) (S)-Hydroxyhexanoyl-CoA <=> 3-Oxohexanoyl-CoA. (S)-Hydroxyhexanoyl-CoA + NAD+ <=> 3-Oxohexanoyl-CoA + NADH + H+ (R04748, EC 1.1.1.211, 1.1.1.35). Catalysed by 3-hydroxyacyl-CoA dehydrogenase: HADH; enoyl-CoA hydratase / 3-hydroxyacyl-CoA dehydrogenase / 3,2-trans-enoyl-CoA isomerase: EHHADH; enoyl-CoA hydratase / long-chain 3-hydroxyacyl-CoA dehydrogenase: HADHA.
(24) 3-Oxohexanoyl-CoA <=> Butanoyl-CoA + Acetyl-CoA. Acetyl-CoA + Butanoyl-CoA <=> CoA + 3-Oxohexanoyl-CoA (R01177, EC 2.3.1.16, 2.3.1.9). Catalysed by acetyl-CoA C-acetyltransferase: ACAT2 (142034553), ACAT1 (142041318); acetyl-CoA acyltransferase 2: ACAA2; acetyl-CoA acyltransferase: HADHB; acetyl-CoA acyltransferase 1: ACAA1.
(25) Butanoyl-CoA <=> Crotonoyl-CoA. Butanoyl-CoA + FAD <=> FADH2 + Crotonoyl-CoA (R01175, EC 1.3.3.6, 1.3.8.1, 1.3.8.7). Catalysed by acyl-CoA oxidase: ACOX3, ACOX1; butyryl-CoA dehydrogenase: ACADS; acyl-CoA dehydrogenase: ACADM, 142038399; short-chain 2-methylacyl-CoA dehydrogenase: ACADSB.
(26) Crotonoyl-CoA <=> (S)-3-Hydroxybutanoyl-CoA. (S)-3-Hydroxybutanoyl-CoA <=> Crotonoyl-CoA + H2O (R03026, EC 4.2.1.17). Catalysed by enoyl-CoA hydratase: ECHS1; enoyl-CoA hydratase / 3-hydroxyacyl-CoA dehydrogenase / 3,2-trans-enoyl-CoA isomerase: EHHADH; enoyl-CoA hydratase / long-chain 3-hydroxyacyl-CoA dehydrogenase: HADHA.
(27) (S)-3-Hydroxybutanoyl-CoA <=> Acetoacetyl-CoA. (S)-3-Hydroxybutanoyl-CoA + NAD+ <=> Acetoacetyl-CoA + NADH + H+ (R01975, EC 1.1.1.35). Catalysed by 3-hydroxyacyl-CoA dehydrogenase: HADH; enoyl-CoA hydratase / 3-hydroxyacyl-CoA dehydrogenase / 3,2-trans-enoyl-CoA isomerase: EHHADH.
(28) Acetoacetyl-CoA <=> Acetyl-CoA. 2 Acetyl-CoA <=> CoA + Acetoacetyl-CoA (R00238, EC 2.3.1.16, 2.3.1.9). Catalysed by acetyl-CoA C-acetyltransferase: ACAT2, ACAT1; acetyl-CoA acyltransferase 2: ACAA2; acetyl-CoA acyltransferase: HADHB; acetyl-CoA acyltransferase 1: ACAA1.

Reaction sequence 3:
(1) Acyl-CoA + Acetyl-CoA => 3-Oxoacyl-CoA. Acyl-CoA + Acetyl-CoA <=> CoA + 3-Oxoacyl-CoA (R00391, EC 2.3.1.16). Catalysed by acetyl-CoA acyltransferase 2: ACAA2; acetyl-CoA acyltransferase: HADHB.
(2) 3-Oxoacyl-CoA => (3S)-3-Hydroxyacyl-CoA. (3S)-3-Hydroxyacyl-CoA + NAD+ <=> 3-Oxoacyl-CoA + NADH + H+ (R01778, EC 1.1.1.211, 1.1.1.35). Catalysed by 3-hydroxyacyl-CoA dehydrogenase: HADH; enoyl-CoA hydratase / long-chain 3-hydroxyacyl-CoA dehydrogenase: HADHA.
(3) (3S)-3-Hydroxyacyl-CoA => trans-2,3-Dehydroacyl-CoA. (3S)-3-Hydroxyacyl-CoA <=> trans-2,3-Dehydroacyl-CoA + H2O (R02685, EC 4.2.1.17). Catalysed by enoyl-CoA hydratase: ECHS1; enoyl-CoA hydratase / long-chain 3-hydroxyacyl-CoA dehydrogenase: HADHA.
(4) trans-2,3-Dehydroacyl-CoA => Acyl-CoA. Acyl-CoA + NADP+ <=> trans-2,3-Dehydroacyl-CoA + NADPH + H+ (R07162, EC 1.3.1.38). Catalysed by mitochondrial enoyl-[acyl-carrier protein] reductase / trans-2-enoyl-CoA reductase: MECR.
(5) From the substrate of step 1: Butanoyl-CoA + Acetyl-CoA <=> 3-Oxohexanoyl-CoA. Reaction R01177 (ACAT2, ACAT1, ACAA2, HADHB, ACAA1), as in step 24 of reaction sequence 2.
(6) 3-Oxohexanoyl-CoA <=> (S)-Hydroxyhexanoyl-CoA. Reaction R04748 (HADH, EHHADH, HADHA), as in step 23 of reaction sequence 2.
(7) (S)-Hydroxyhexanoyl-CoA <=> trans-Hex-2-enoyl-CoA. Reaction R04749 (ECHS1, EHHADH, HADHA), as in step 22 of reaction sequence 2.
(8) trans-Hex-2-enoyl-CoA <=> Hexanoyl-CoA. trans-Hex-2-enoyl-CoA + NADPH + H+ <=> Hexanoyl-CoA + NADP+ (R06985, EC 1.3.1.38). Catalysed by mitochondrial enoyl-[acyl-carrier protein] reductase / trans-2-enoyl-CoA reductase: MECR.
(9) Hexanoyl-CoA + Acetyl-CoA <=> 3-Oxooctanoyl-CoA. Reaction R04747 (ACAA2, HADHB, ACAA1), as in step 20 of reaction sequence 2.
(10) 3-Oxooctanoyl-CoA <=> (S)-3-Hydroxyoctanoyl-CoA. Reaction R04745 (HADH, EHHADH, HADHA), as in step 19 of reaction sequence 2.
(11) (S)-3-Hydroxyoctanoyl-CoA <=> trans-Oct-2-enoyl-CoA. Reaction R04746 (ECHS1, EHHADH, HADHA), as in step 18 of reaction sequence 2.
(12) trans-Oct-2-enoyl-CoA <=> Octanoyl-CoA. Octanoyl-CoA + NADP+ <=> trans-Oct-2-enoyl-CoA + NADPH + H+ (R03776, EC 1.3.1.38). Catalysed by mitochondrial enoyl-[acyl-carrier protein] reductase / trans-2-enoyl-CoA reductase: MECR.
(13) Octanoyl-CoA + Acetyl-CoA <=> 3-Oxodecanoyl-CoA. Reaction R03778 (ACAA2, HADHB, ACAA1), as in step 16 of reaction sequence 2.
(14) 3-Oxodecanoyl-CoA <=> (S)-Hydroxydecanoyl-CoA. Reaction R04743 (HADH, EHHADH, HADHA), as in step 15 of reaction sequence 2.
(15) (S)-Hydroxydecanoyl-CoA <=> trans-Dec-2-enoyl-CoA. Reaction R04744 (ECHS1, EHHADH, HADHA), as in step 14 of reaction sequence 2.
(16) trans-Dec-2-enoyl-CoA <=> Decanoyl-CoA. Decanoyl-CoA + NADP+ <=> trans-Dec-2-enoyl-CoA + NADPH + H+ (R04753, EC 1.3.1.38). Catalysed by mitochondrial enoyl-[acyl-carrier protein] reductase / trans-2-enoyl-CoA reductase: MECR.
(17) Decanoyl-CoA + Acetyl-CoA <=> 3-Oxododecanoyl-CoA. Reaction R04742 (ACAA2, HADHB, ACAA1), as in step 12 of reaction sequence 2.
(18) 3-Oxododecanoyl-CoA <=> (S)-3-Hydroxydodecanoyl-CoA. Reaction R04741 (HADH, EHHADH, HADHA), as in step 11 of reaction sequence 2.
(19) (S)-3-Hydroxydodecanoyl-CoA <=> 2-trans-Dodecenoyl-CoA. Reaction R04170 (ECHS1, EHHADH, HADHA), as in step 10 of reaction sequence 2.
(20) 2-trans-Dodecenoyl-CoA <=> Lauroyl-CoA. Lauroyl-CoA + NADP+ <=> 2-trans-Dodecenoyl-CoA + NADPH + H+ (R03856, EC 1.3.1.38). Catalysed by mitochondrial enoyl-[acyl-carrier protein] reductase / trans-2-enoyl-CoA reductase: MECR.
(21) Lauroyl-CoA + Acetyl-CoA <=> 3-Oxotetradecanoyl-CoA. Reaction R03858 (ACAA2, HADHB, ACAA1), as in step 8 of reaction sequence 2.
(22) 3-Oxotetradecanoyl-CoA <=> (S)-3-Hydroxytetradecanoyl-CoA. Reaction R04739 (HADH, EHHADH, HADHA), as in step 7 of reaction sequence 2.
(23) (S)-3-Hydroxytetradecanoyl-CoA <=> trans-Tetradec-2-enoyl-CoA. Reaction R04740 (ECHS1, EHHADH, HADHA), as in step 6 of reaction sequence 2.
(24) trans-Tetradec-2-enoyl-CoA <=> Tetradecanoyl-CoA. Tetradecanoyl-CoA + NADP+ <=> trans-Tetradec-2-enoyl-CoA + NADPH + H+ (R03989, EC 1.3.1.38). Catalysed by mitochondrial enoyl-[acyl-carrier protein] reductase / trans-2-enoyl-CoA reductase: MECR.
(25) Tetradecanoyl-CoA + Acetyl-CoA <=> 3-Oxopalmitoyl-CoA. Reaction R03991 (ACAA2, HADHB, ACAA1), as in step 4 of reaction sequence 2.
(26) 3-Oxopalmitoyl-CoA <=> (S)-3-Hydroxyhexadecanoyl-CoA. Reaction R04737 (HADH, EHHADH, HADHA), as in step 3 of reaction sequence 2.
(27) (S)-3-Hydroxyhexadecanoyl-CoA <=> trans-Hexadec-2-enoyl-CoA. Reaction R04738 (ECHS1, EHHADH, HADHA), as in step 2 of reaction sequence 2.
(28) trans-Hexadec-2-enoyl-CoA <=> Palmitoyl-CoA. Palmitoyl-CoA + NADP+ <=> trans-Hexadec-2-enoyl-CoA + NADPH + H+ (R01278, EC 1.3.1.38). Catalysed by mitochondrial enoyl-[acyl-carrier protein] reductase / trans-2-enoyl-CoA reductase: MECR.

Reaction sequence 4:
(1) trans,trans-Farnesyl diphosphate <=> Presqualene diphosphate. 2 trans,trans-Farnesyl diphosphate <=> Diphosphate + Presqualene diphosphate (R00702, EC 2.5.1.21). Catalysed by farnesyl-diphosphate farnesyltransferase: FDFT1 (142040749).
(2) Presqualene diphosphate <=> Squalene. Presqualene diphosphate + NADPH + H+ <=> Diphosphate + Squalene + NADP+ (R02872, EC 2.5.1.21). Catalysed by farnesyl-diphosphate farnesyltransferase: FDFT1.
(3) Squalene <=> (S)-2,3-Epoxysqualene. Squalene + Oxygen + [Reduced NADPH---hemoprotein reductase] <=> (S)-2,3-Epoxysqualene + [Oxidized NADPH---hemoprotein reductase] + H2O (R02874, EC 1.14.14.17). Catalysed by squalene monooxygenase: SQLE (142029303).
(4) (S)-2,3-Epoxysqualene <=> Lanosterol (R03199, EC 5.4.99.7). Catalysed by lanosterol synthase: LSS (142031020).
(5) Lanosterol <=> 4,4-Dimethyl-5alpha-cholesta-8,14,24-trien-3beta-ol. Lanosterol + 3 [Reduced NADPH---hemoprotein reductase] + 3 Oxygen <=> 4,4-Dimethyl-5alpha-cholesta-8,14,24-trien-3beta-ol + Formate + 3 [Oxidized NADPH---hemoprotein reductase] + 4 H2O (R05640, EC 1.14.14.154). Catalysed by sterol 14alpha-demethylase: CYP51A1 (142040828).
(6) 4,4-Dimethyl-5alpha-cholesta-8,14,24-trien-3beta-ol <=> 14-Demethyllanosterol. 14-Demethyllanosterol + NADP+ <=> 4,4-Dimethyl-5alpha-cholesta-8,14,24-trien-3beta-ol + NADPH + H+ (R05639, EC 1.3.1.70). Catalysed by Delta14-sterol reductase (lamin-B receptor): LBR (142037883).
(7) 14-Demethyllanosterol <=> 4alpha-Methylzymosterol-4-carboxylate. 14-Demethyllanosterol + 6 Ferrocytochrome b5 + 3 Oxygen + 6 H+ <=> 4alpha-Methylzymosterol-4-carboxylate + 6 Ferricytochrome b5 + 4 H2O (R07509, EC 1.14.18.9). Catalysed by methylsterol monooxygenase: MSMO1 (142031475).
(8) 4alpha-Methylzymosterol-4-carboxylate <=> 3-Keto-4-methylzymosterol. 4alpha-Methylzymosterol-4-carboxylate + NADP+ <=> 3-Keto-4-methylzymosterol + NADPH + H+ + CO2 (R07494, EC 1.1.1.170). Catalysed by sterol-4alpha-carboxylate 3-dehydrogenase (decarboxylating): NSDHL (142043040).
(9) 3-Keto-4-methylzymosterol <=> 4alpha-Methylzymosterol. 3-Keto-4-methylzymosterol + NADPH + H+ <=> 4alpha-Methylzymosterol + NADP+ (R07495, EC 1.1.1.270). Catalysed by 17beta-estradiol 17-dehydrogenase / 3beta-hydroxysteroid 3-dehydrogenase: HSD17B7 (142035823).
(10) 4alpha-Methylzymosterol <=> 4alpha-Carboxy-5alpha-cholesta-8,24-dien-3beta-ol. 4alpha-Methylzymosterol + 6 Ferrocytochrome b5 + 3 Oxygen + 6 H+ <=> 4alpha-Carboxy-5alpha-cholesta-8,24-dien-3beta-ol + 6 Ferricytochrome b5 + 4 H2O (R12403, EC 1.14.18.9). Catalysed by methylsterol monooxygenase: MSMO1.
(11) 4alpha-Carboxy-5alpha-cholesta-8,24-dien-3beta-ol <=> Zymosterone. 4alpha-Carboxy-5alpha-cholesta-8,24-dien-3beta-ol + NADP+ <=> Zymosterone + NADPH + H+ + CO2 (R12404, EC 1.1.1.170). Catalysed by sterol-4alpha-carboxylate 3-dehydrogenase (decarboxylating): NSDHL.
(12) Zymosterone <=> Zymosterol. Zymosterone + NADPH + H+ <=> Zymosterol + NADP+ (R12405, EC 1.1.1.270). Catalysed by 17beta-estradiol 17-dehydrogenase / 3beta-hydroxysteroid 3-dehydrogenase: HSD17B7.
(13) Zymosterol <=> 5alpha-Cholest-8-en-3beta-ol. Zymosterol + NADPH + H+ <=> 5alpha-Cholest-8-en-3beta-ol + NADP+ (R07498, EC 1.3.1.72). Catalysed by Delta24-sterol reductase: DHCR24 (142035259).
(14) 5alpha-Cholest-8-en-3beta-ol <=> Lathosterol. Lathosterol <=> 5alpha-Cholest-8-en-3beta-ol (R03353, EC 5.3.3.5). Catalysed by cholestenol Delta-isomerase: EBP (142025907).
(15) Lathosterol <=> 7-Dehydrocholesterol. Lathosterol + 2 Ferrocytochrome b5 + Oxygen + 2 H+ <=> 7-Dehydrocholesterol + 2 Ferricytochrome b5 + 2 H2O (R07215, EC 1.14.19.20). Catalysed by Delta7-sterol 5-desaturase: SC5D (142034877).
(16) 7-Dehydrocholesterol <=> Cholesterol. Cholesterol + NAD+ <=> 7-Dehydrocholesterol + NADH + H+ (R01451, EC 1.3.1.21). Catalysed by 7-dehydrocholesterol reductase: DHCR7 (142040390). Alternatively: Cholesterol + NADP+ <=> 7-Dehydrocholesterol + NADPH + H+ (R01456, EC 1.3.1.21). Catalysed by 7-dehydrocholesterol reductase: DHCR7.

Reaction sequence 5 (genes listed for only part of it):
(1) Dolichyl phosphate <=> N-Acetyl-D-glucosaminyldiphosphodolichol. Reaction R05969.
(2) N-Acetyl-D-glucosaminyldiphosphodolichol <=> N,N'-Chitobiosyldiphosphodolichol. UDP-N-acetyl-D-glucosamine + N-Acetyl-D-glucosaminyldiphosphodolichol <=> UDP + N,N'-Chitobiosyldiphosphodolichol (R05970, EC 2.4.1.141). Catalysed by beta-1,4-N-acetylglucosaminyltransferase: ALG13 (142043392); beta-1,4-N-acetylglucosaminyltransferase: ALG14 (142036038).
(3) N,N'-Chitobiosyldiphosphodolichol <=> (GlcNAc)2 (Man)1 (PP-Dol)1. GDP-D-mannose + N,N'-Chitobiosyldiphosphodolichol <=> GDP + G00003 (R05972, EC 2.4.1.142). Catalysed by beta-1,4-mannosyltransferase: ALG1 (142045686).
(4) (GlcNAc)2 (Man)1 (PP-Dol)1 <=> (GlcNAc)2 (Man)2 (PP-Dol)1. GDP-D-mannose + G00003 <=> GDP + G00004 (R05973, EC 2.4.1.132). Catalysed by alpha-1,3/alpha-1,6-mannosyltransferase: ALG2 (142028884).
(5) (GlcNAc)2 (Man)2 (PP-Dol)1 <=> (GlcNAc)2 (Man)3 (PP-Dol)1. GDP-D-mannose + G00004 <=> GDP + G00005 (R06238, EC 2.4.1.257). Catalysed by alpha-1,3/alpha-1,6-mannosyltransferase: ALG2.
(6) (GlcNAc)2 (Man)3 (PP-Dol)1 <=> (GlcNAc)2 (Man)4 (PP-Dol)1. G00005 + GDP-D-mannose <=> G10526 + GDP (R06127, EC 2.4.1.131). Catalysed by alpha-1,2-mannosyltransferase: ALG11 (142039588).
(7) (GlcNAc)2 (Man)4 (PP-Dol)1 <=> (GlcNAc)2 (Man)5 (PP-Dol)1. G10526 + GDP-D-mannose <=> G00006 + GDP (R06128, EC 2.4.1.131). Catalysed by alpha-1,2-mannosyltransferase: ALG11.
(8) (GlcNAc)2 (Man)5 (PP-Dol)1 <=> (GlcNAc)2 (Man)6 (PP-Dol)1. Dolichyl phosphate D-mannose + G00006 <=> Dolichyl phosphate + G10595 (R06258, EC 2.4.1.258). Catalysed by alpha-1,3-mannosyltransferase: ALG3 (142032643).
(9) (GlcNAc)2 (Man)6 (PP-Dol)1 <=> (GlcNAc)2 (Man)7 (PP-Dol)1. Dolichyl phosphate D-mannose + G10595 <=> Dolichyl phosphate + G10596 (R06259, EC 2.4.1.259). Catalysed by alpha-1,2-mannosyltransferase: ALG9 (142034220).
(10) (GlcNAc)2 (Man)7 (PP-Dol)1 <=> (GlcNAc)2 (Man)8 (PP-Dol)1. Dolichyl phosphate D-mannose + G10596 <=> Dolichyl phosphate + G10597 (R06260, EC 2.4.1.260). Catalysed by alpha-1,6-mannosyltransferase: ALG12 (142029826).
(11) (GlcNAc)2 (Man)8 (PP-Dol)1 <=> (GlcNAc)2 (Man)9 (PP-Dol)1. Dolichyl phosphate D-mannose + G10597 <=> Dolichyl phosphate + G00007 (R06261, EC 2.4.1.261). Catalysed by alpha-1,2-mannosyltransferase: ALG9.
(12) From the substrate of step 1: Dolichyl phosphate <=> Dolichyl beta-D-glucosyl phosphate. UDP-glucose + Dolichyl phosphate <=> UDP + Dolichyl beta-D-glucosyl phosphate (R01005, EC 2.4.1.117). Catalysed by dolichyl-phosphate beta-glucosyltransferase: ALG5 (142041586).
(13) Dolichyl beta-D-glucosyl phosphate + (GlcNAc)2 (Man)9 (PP-Dol)1 <=> (Glc)1 (GlcNAc)2 (Man)9 (PP-Dol)1. Dolichyl D-glucosyl phosphate + G00007 <=> Dolichyl phosphate + G10598 (R06262, EC 2.4.1.267). Catalysed by alpha-1,3-glucosyltransferase: ALG6 (142035293).
(14) (Glc)1 (GlcNAc)2 (Man)9 (PP-Dol)1 <=> (Glc)2 (GlcNAc)2 (Man)9 (PP-Dol)1. Dolichyl D-glucosyl phosphate + G10598 <=> Dolichyl phosphate + G10599 (R06263, EC 2.4.1.265). Catalysed by alpha-1,3-glucosyltransferase: ALG8 (142041405).
(15) (Glc)2 (GlcNAc)2 (Man)9 (PP-Dol)1 <=> (Glc)3 (GlcNAc)2 (Man)9 (PP-Dol)1. Dolichyl D-glucosyl phosphate + G10599 <=> Dolichyl phosphate + G00008 (R06264, EC 2.4.1.256). Catalysed by alpha-1,2-glucosyltransferase: ALG10 (142029814).

Reaction sequence 6:
(1) Acetyl-CoA + Oxaloacetate <=> Citrate. Citrate + CoA <=> Acetyl-CoA + H2O + Oxaloacetate (R00351, EC 2.3.3.1). Catalysed by citrate synthase: CS (142041089).
(2) Citrate <=> Isocitrate. Citrate <=> cis-Aconitate + H2O (R01325, EC 4.2.1.3). Catalysed by aconitate hydratase: ACO1 (142026484), ACO2 (142041810). Then: Isocitrate <=> cis-Aconitate + H2O (R01900, EC 4.2.1.3). Catalysed by aconitate hydratase: ACO1, ACO2. Alternatively: Citrate <=> Isocitrate (R01324, EC 4.2.1.3). Catalysed by aconitate hydratase: ACO1, ACO2.

This pathway is Metabolic pathways - Buteo buteo (common buzzard).
KEGG pathway bbut01100
Class: Pathway map
